Oxydoreduction balance in an organism or community that the file does not name
Subsystem of iJL208 with inactive CHTNDAe (jclachance/iJL208), a genome-scale metabolic model of an organism or community that the file does not name. It holds 3 reactions and 2 genes.

1. L methionine S oxide reductase trdrd (METSR_R1)
   L Methionine S oxide + Reduced thioredoxin → H2O + L-Methionine + Oxidized thioredoxin  (cytosol)
   Genes: Mfl050

2. L methionine S oxide reductase H2O2 (METSR_R2)
   Hydrogen peroxide + L-Methionine → H2O + L Methionine S oxide  (cytosol)
   Genes: Mfl050

3. thioredoxin reductase (NADPH) (TRDR), EC 1.6.4.5, 1.8.1.9
   H+ + NADPH + Oxidized thioredoxin → NADP+ + Reduced thioredoxin  (cytosol)
   Genes: Mfl064